Retinol metabolism in Burkholderia cenocepacia (strain MC0-3)
Subsystem of Path2Models BMID000000141051, a genome-scale metabolic model of Burkholderia cenocepacia (strain MC0-3). It holds 3 reactions and 6 genes.
The model assigns no subsystems; reactions are grouped by the KEGG pathway of their KEGG reaction, so a group may be only a fragment of its pathway. Arrows are two-way because the pipeline did not curate directions.

1. retinol:NAD+ oxidoreductase (MNXR4592_i), EC 1.1.1.1, 1.1.1.105
   H(+) + NADH(2-) + retinal <=> all-trans-retinol + NAD(+)  (intracellular)
   Genes: Bcenmc03_2628 or Bcenmc03_3517 or Bcenmc03_4093 or Bcenmc03_5867

2. retinol: NADP+ oxidoreductase (MNXR4593_i), EC 1.1.1.-, 1.1.1.105, 1.1.1.300
   H(+) + retinal + NADPH <=> all-trans-retinol + NADP(+)  (intracellular)
   Genes: Bcenmc03_2628 or Bcenmc03_3517 or Bcenmc03_4093 or Bcenmc03_5867

3. retinyl-palmitate palmitohydrolase (MNXR6164_i), EC 3.1.1.-, 3.1.1.1, 3.1.1.13, 3.1.1.21, 3.1.1.3, 3.1.1.64
   H2O + all-trans-retinyl palmitate <=> H(+) + palmitate + all-trans-retinol  (intracellular)
   Genes: MetaCyc_GHD9_3532_MONOMER or MetaCyc_GHD9_2699_MONOMER